lane122s000720_shovill (franciscozorrilla/soil_auxo): Valine, leucine, and isoleucine metabolism
Organism: an organism or community that the file does not name
19 reactions and 16 genes.
The model file names no subsystems; reactions are grouped by the subsystem or pathway that their identifiers have in BiGG, VMH, KEGG or MetaCyc, so a group may be only a fragment of its pathway.

- H+ + 2 Pyruvate → (S)-2-Acetolactate + CO2 in the cytosol. Acetolactate synthase (EC 2.2.1.6), encoded by contig00002_515 or (contig00001_2027 and contig00001_2028). Rhea 25249, 25250; KEGG R00226; MetaNetX MNXR95271.
- (R)-2,3-Dihydroxy-3-methylbutanoate + NADP+ ⇌ (S)-2-Acetolactate + H+ + NADPH in the cytosol. Ketol-acid reductoisomerase (2,3-dihydroxy-3-methylbutanoate) (EC 1.1.1.383, 1.1.1.86), encoded by contig00001_2026. Rhea 22068, 22069; KEGG R04439; MetaNetX MNXR97523.
- 2 Isobutyryl-CoA + O2 → 2 2-Methylprop-2-enoyl-CoA + 2 H2O in the cytosol. Acyl CoA dehydrogenase  isobutyryl CoA (EC 1.3.99.2), encoded by contig00001_987 or contig00002_187 or contig00003_150. MetaNetX MNXR95362.
- (R)-2,3-Dihydroxy-3-methylbutanoate → 3-Methyl-2-oxobutanoate + H2O in the cytosol. Dihydroxy-acid dehydratase (2,3-dihydroxy-3-methylbutanoate) (EC 4.2.1.9), encoded by contig00001_1367. Rhea 24809, 24810; KEGG R04441; MetaNetX MNXR97358.
- 3-Methyl-2-oxobutanoate + Acetyl-CoA + H2O → 3-Carboxy-3-hydroxy-4-methylpentanoate + CoA + H+ in the cytosol. 2-isopropylmalate synthase (EC 2.3.3.13), encoded by contig00001_2025. Rhea 21524, 21525; KEGG R01213; MetaNetX MNXR100879.
- 2-Isopropylmaleate + H2O ⇌ 3-Carboxy-3-hydroxy-4-methylpentanoate in the cytosol. 2-isopropylmalate hydratase (EC 4.2.1.33), encoded by contig00001_2022 and contig00001_2023. Rhea 16293, 16294; KEGG R03968; MetaNetX MNXR100826.
- H2O + NAD+ + L-Valine ⇌ 3-Methyl-2-oxobutanoate + H+ + NADH + Ammonium in the cytosol. Valine dehydrogenase (EC 1.4.1.23, 1.4.1.9), encoded by contig00001_1592. Rhea 30763, 30764; KEGG R01434; MetaNetX MNXR105183.
- 2-Oxoglutarate + L-Valine ⇌ 3-Methyl-2-oxobutanoate + L-Glutamate in the cytosol. Valine transaminase (EC 2.6.1.42, 2.6.1.6), encoded by contig00003_369 or contig00005_102. Rhea 24813, 24814; KEGG R01214; MetaNetX MNXR96230.
- 2-Oxoglutarate + L-Isoleucine ⇌ (S)-3-Methyl-2-oxopentanoate + L-Glutamate in the cytosol. Isoleucine transaminase (EC 2.6.1.42), encoded by contig00003_369 or contig00005_102. Rhea 24801, 24802; KEGG R02199; MetaNetX MNXR96228.
- 2-Oxoglutarate + L-Leucine ⇌ 4-Methyl-2-oxopentanoate + L-Glutamate in the cytosol. Leucine transaminase (EC 2.6.1.42, 2.6.1.6, 2.6.1.67), encoded by contig00003_369 or contig00005_102. Rhea 18321, 18322; KEGG R01090; MetaNetX MNXR96229.
- H2O + L-Leucine + NAD+ ⇌ 4-Methyl-2-oxopentanoate + H+ + NADH + Ammonium in the cytosol. L leucine dehydrogenase (EC 1.4.1.9), encoded by contig00001_1592. Rhea 12220, 12221; KEGG R01088; MetaNetX MNXR101096.
- 3-Carboxy-2-hydroxy-4-methylpentanoate + NAD+ → 3-Carboxy-4-methyl-2-oxopentanoate + H+ + NADH in the cytosol. 3-isopropylmalate dehydrogenase (EC 1.1.1.85), no gene assigned. Rhea 10892, 10893; KEGG R04426; MetaNetX MNXR100878.
- 3-Carboxy-4-methyl-2-oxopentanoate + H+ → 4-Methyl-2-oxopentanoate + CO2 in the cytosol. 2-Oxo-4-methyl-3-carboxypentanoate decarboxylation (EC 1.1.1.85), spontaneous (no gene). Rhea 25078, 25079; KEGG R01652; MetaNetX MNXR102180.
- 3-Carboxy-2-hydroxy-4-methylpentanoate ⇌ 2-Isopropylmaleate + H2O in the cytosol. 3-isopropylmalate dehydratase (EC 4.2.1.33), encoded by contig00001_2022 and contig00001_2023. Rhea 10676, 10677; KEGG R04001; MetaNetX MNXR100827.
- 2-Methyl-3-oxopropanoate + CoA + NAD+ → CO2 + NADH + Propanoyl-CoA in the cytosol. Methylmalonate semialdehyde dehydrogenase (EC 1.2.1.27), encoded by contig00005_224. KEGG R00922; MetaNetX MNXR101662.
- L-Threonine → 2-Oxobutanoate + Ammonium in the cytosol. L-threonine deaminase (EC 4.3.1.19), encoded by contig00001_1357. Rhea 22108, 22109; KEGG R00996; MetaNetX MNXR104714.
- 2-Oxobutanoate + H+ + Pyruvate → (S)-2-Aceto-2-hydroxybutanoate + CO2 in the cytosol. 2-aceto-2-hydroxybutanoate synthase (EC 2.2.1.6), encoded by contig00002_515 or (contig00001_2027 and contig00001_2028). Rhea 27654, 27655; KEGG R08648; MetaNetX MNXR95260.
- (S)-2-Aceto-2-hydroxybutanoate + H+ + NADPH ⇌ (R)-2,3-Dihydroxy-3-methylpentanoate + NADP+ in the cytosol. Ketol-acid reductoisomerase (2-Acetolactate) (EC 1.1.1.86), encoded by contig00001_2026. Rhea 13493, 13494; MetaNetX MNXR100902.
- (R)-2,3-Dihydroxy-3-methylpentanoate → (S)-3-Methyl-2-oxopentanoate + H2O in the cytosol. Dihydroxy-acid dehydratase (2,3-dihydroxy-3-methylpentanoate) (EC 4.2.1.9), encoded by contig00001_1367. Rhea 27694, 27695; KEGG R05070; MetaNetX MNXR97359.